One subsystem of AGORA2 Vibrio parahaemolyticus v110, a genome-scale metabolic model of Vibrio parahaemolyticus v110, version 2.01: 36 reactions and 21 genes.

reaction | equation | compartment | EC | gene rule | PMID
R07384 | CMP + 2 proton + Plasmenylethanolamine <-> 1-Alkenyl-2-acylglycerol + CDP-ethanolamine(1-) | cytosol | - | WP_023624126.1 | -
Plasmenylethanolamine ethanolamine phosphohydrolase | Water + Plasmenylethanolamine <-> 1-Alkenyl-2-acylglycerol + O-phosphonatoethanaminium(1-) | cytosol | - | WP_023624015.1 | -
CDP-glycerol polyglycerophosphate glycerophosphotransferase | N-Acetyl-beta-D-mannosaminyl-1,4-N-acetyl-D- glucosaminyldiphosphoundecaprenol + 45 CDPglycerol <-> 45 CMP + 45 proton + Prenol-45n teichoic acid | cytosol | - | I605_RS0116615 and unknown gene | -
Ethanolamine ammonia-lyase | Ethanolamine -> Acetaldehyde + Ammonium | cytosol | 4.3.1.7 | WP_023624003.1 or I605_RS0114460 | -
glutamine synthetase (uaaAgld) | ATP + Ammonium + Undecaprenyl-diphospho-N-acetylmuramoyl-(N-acetylglucosamine)-L-alanyl-D-glutamyl-L-lysyl-D-alanyl-D-alanine -> ADP + proton + hydrogenphosphate + Undecaprenyl-diphospho-N-acetylmuramoyl-(N-acetylglucosamine)-L-alanyl-D-glutaminyl-L-lysyl-D-alanyl-D-alanine | cytosol | 6.3.1.2 | I605_RS0117035 | -
glutamine synthetase (uaaGgla) | ATP + Ammonium + Undecaprenyl-diphospho-N-acetylmuramoyl-(N-acetylglucosamine)-L-alanyl-gamma-D-glutamyl-L-lysyl-D-alanyl-D-alanine -> ADP + proton + hydrogenphosphate + Undecaprenyl-diphospho-N-acetylmuramoyl-(N-acetylglucosamine)-L-alanyl-D-isoglutaminyl-L-lysyl-D-alanyl-D-alanine | cytosol | 6.3.1.2 | I605_RS0117035 | -
Hexadecanoyl(palmitoyl)-glycerol-3-phosphate O-acyltransferase | Glycerol 3-phosphate + fa6coa,Iso-C16:0 CoA Isohexadecanoyl-CoA <-> 1-hexadecanoyl-sn-glycerol 3-phosphate + Coenzyme A | cytosol | - | WP_023624868.1 or (I605_RS0112180 and I605_RS34110) | -
dTDP-4-oxo-2,6-dideoxy-D-glucose 3,5-epimerase | dTDP-4-oxo-2,6-dideoxy-D-glucose <-> dTDP-4-oxo-2,6-dideoxy-L-mannose | cytosol | - | I605_RS0125100 | -
dTDP-4-oxo-2,6-dideoxy-L-glucose epimerase | dTDP-4-oxo-2,6-dideoxy-alpha-D-glucose <-> dTDP-4-oxo-2,6-dideoxy-L-glucose | cytosol | - | I605_RS0125100 | -
phosphoglucosamine mutase | D-Glucosamine 1-phosphate <-> D-Glucosamine 6-phosphate | cytosol | 5.4.2.10 | WP_000251875.1 or I605_RS0104340 | -
Stearoyl-glycerol-3-phosphate O-acyltransferase | Glycerol 3-phosphate + Stearoyl-CoA (n-C18:0CoA) -> 1-octadecanoyl-sn-glycerol 3-phosphate + Coenzyme A | cytosol | - | WP_023624868.1 or (I605_RS34110 and I605_RS0112180) | -
Tetradecanoyl-CoA(myristoyl)-glycerol-3-phosphate O-acyltransferase | Glycerol 3-phosphate + Tetradecanoyl-CoA (n-C14:0CoA) <-> 1-tetradecanoyl-sn-glycerol 3-phosphate + Coenzyme A | cytosol | - | WP_023624868.1 or (I605_RS34110 and I605_RS0112180) | -
dTDP-4-amino-4,6-dideoxy-D-glucose transaminase | dTDP-4-dehydro-6-deoxy-alpha-D-glucose(2-) + L-glutamate -> 2-Oxoglutarate + dTDP-4-amino-4,6-dideoxy-D-galactose | cytosol | 2.6.1.59 | I605_RS0116630 | -
DTDP-4-Dehydrorhamnose 3, 5-Epimerase | dTDP-4-dehydro-6-deoxy-alpha-D-glucose(2-) -> dTDP-4-dehydro-6-deoxy-L-mannose(2-) | cytosol | 5.1.3.13 | - | -
myristoyl-lipoteichoic acid synthesis (n=24), linked, unsubstituted | 24 CDPglycerol + Diglucosyl-1,2 dimyristoylglycerol <-> 24 CMP + 24 proton + Myristoyllipoteichoic acid (n=24), linked, unsubstituted | cytosol | 2.7.8.12 | I605_RS0116615 | -
palmitoyl-lipoteichoic acid synthesis (n=24), linked, unsubstituted | 24 CDPglycerol + Diglucosyl-1,2 dipalmitoylglycerol <-> 24 CMP + 24 proton + Palmitoyllipoteichoic acid (n=24), linked, unsubstituted | cytosol | 2.7.8.12 | I605_RS0116615 | -
stearoyl-lipoteichoic acid synthesis (n=24), linked, unsubstituted | 24 CDPglycerol + Diglucosyl-1,2 distearoylglycerol <-> 24 CMP + 24 proton + Stearoyllipoteichoic acid (n=24), linked, unsubstituted | cytosol | 2.7.8.12 | I605_RS0116615 | -
anteisopentadecanoyl-lipoteichoic acid synthesis (n=24), linked, unsubstituted | 24 CDPglycerol + Diglucosyl-1,2 dianteisopentadecanoylglycerol <-> Anteisopentadecanoyllipoteichoic acid (n=24), linked, unsubstituted + 24 CMP + 24 proton | cytosol | 2.7.8.12 | I605_RS0116615 | -
anteisoheptadecanoyl-lipoteichoic acid synthesis (n=24), linked, unsubstituted | 24 CDPglycerol + Diglucosyl-1,2 dianteisoheptadecanoylglycerol <-> Anteisoheptadecanoyllipoteichoic acid (n=24), linked, unsubstituted + 24 CMP + 24 proton | cytosol | 2.7.8.12 | I605_RS0116615 | -
isotetradecanoyl-lipoteichoic acid synthesis (n=24), linked, unsubstituted | 24 CDPglycerol + Diglucosyl-1,2 diisotetradecanoylglycerol <-> 24 CMP + 24 proton + Isotetradecanoyllipoteichoic acid (n=24), linked, unsubstituted | cytosol | 2.7.8.12 | I605_RS0116615 | -
isopentadecanoyl-lipoteichoic acid synthesis (n=24), linked, unsubstituted | 24 CDPglycerol + Diglucosyl-1,2 diisopentadecanoylglycerol <-> 24 CMP + 24 proton + Isopentadecanoyllipoteichoic acid (n=24), linked, unsubstituted | cytosol | 2.7.8.12 | I605_RS0116615 | -
isohexadecanoyl-lipoteichoic acid synthesis (n=24), linked, unsubstituted | 24 CDPglycerol + Diglucosyl-1,2 diisohexadecanoylglycerol <-> 24 CMP + 24 proton + Isohexadecanoyllipoteichoic acid (n=24), linked, unsubstituted | cytosol | 2.7.8.12 | I605_RS0116615 | -
isoheptadecanoyl-lipoteichoic acid synthesis (n=24), linked, unsubstituted | 24 CDPglycerol + Diglucosyl-1,2 diisoheptadecanoylglycerol <-> 24 CMP + 24 proton + Isoheptadecanoyllipoteichoic acid (n=24), linked, unsubstituted | cytosol | 2.7.8.12 | I605_RS0116615 | -
UDP-N-acetylenolpyruvoylglucosamine reductase | proton + Nicotinamide adenine dinucleotide phosphate - reduced + UDP-N-acetyl-3-O-(1-carboxyvinyl)-D-glucosamine -> Nicotinamide adenine dinucleotide phosphate + UDP-N-acetylmuramate | cytosol | 1.1.1.158 | WP_029559713.1 or I605_RS0117500 | -
UDP-N-acetylmuramoyl-L-alanine synthetase | L-alanine + ATP + UDP-N-acetylmuramate -> ADP + proton + hydrogenphosphate + UDP-N-acetylmuramoyl-L-alanine | cytosol | 6.3.2.8 | - | -
UDP-N-acetylmuramoyl-L-alanyl-D-glutamate synthetase | ATP + D-Glutamate + UDP-N-acetylmuramoyl-L-alanine -> ADP + proton + hydrogenphosphate + UDP-N-acetylmuramoyl-L-alanyl-D-glutamate | cytosol | 6.3.2.9 | - | -
UDP-N-acetylmuramoyl-L-alanyl-D-glutamate:L-lysine ligase | ATP + L-lysine + UDP-N-acetylmuramoyl-L-alanyl-D-glutamate <-> ADP + proton + hydrogenphosphate + UDP-N-acetylmuramoyl-L-alanyl-alpha-D-glutamyl-L-lysine | cytosol | - | WP_023623294.1 or I605_RS0105510 | -
UDP-N-acetylmuramoyl-L-alanyl-D-glutamyl-meso-2,6-diaminopimelate synthetase | meso-2,6-Diaminoheptanedioate + ATP + UDP-N-acetylmuramoyl-L-alanyl-D-glutamate -> ADP + proton + hydrogenphosphate + UDP-N-acetylmuramoyl-L-alanyl-D-gamma-glutamyl-meso-2,6-diaminopimelate | cytosol | 6.3.2.13 | - | -
UDP-N-acetylmuramoyl-L-alanyl-D-glutamyl-meso-2,6-diaminopimeloyl-D-alanyl-D-alanine synthetase | D-Alanyl-D-alanine + ATP + UDP-N-acetylmuramoyl-L-alanyl-D-gamma-glutamyl-meso-2,6-diaminopimelate -> ADP + proton + hydrogenphosphate + UDP-N-acetylmuramoyl-L-alanyl-D-glutamyl-meso-2,6-diaminopimeloyl-D-alanyl-D-alanine | cytosol | 6.3.2.15 | - | -
phospho-N-acetylmuramoyl-pentapeptide-transferase (meso-2,6-diaminopimelate) | Undecaprenyl phosphate + UDP-N-acetylmuramoyl-L-alanyl-D-glutamyl-meso-2,6-diaminopimeloyl-D-alanyl-D-alanine -> Undecaprenyl-diphospho-N-acetylmuramoyl-L-alanyl-D-glutamyl-meso-2,6-diaminopimeloyl-D-alanyl-D-alanine + UMP | cytosol | 2.7.8.13 | WP_023624126.1 | -
UDP-N-acetylglucosamine-N-acetylmuramyl-(pentapeptide)pyrophosphoryl-undecaprenol N-acetylglucosamine transferase | UDP-N-acetyl-alpha-D-glucosamine(2-) + Undecaprenyl-diphospho-N-acetylmuramoyl-L-alanyl-D-glutamyl-meso-2,6-diaminopimeloyl-D-alanyl-D-alanine -> proton + Undecaprenyl-diphospho-N-acetylmuramoyl-(N-acetylglucosamine)-L-ala-D-glu-meso-2,6-diaminopimeloyl-D-ala-D-ala + UDP | cytosol | 2.4.1.227 | - | -
glutamine synthetase (uaagmda) | ATP + Ammonium + Undecaprenyl-diphospho-N-acetylmuramoyl-(N-acetylglucosamine)-L-ala-D-glu-meso-2,6-diaminopimeloyl-D-ala-D-ala -> ADP + proton + hydrogenphosphate + Undecaprenyl-diphospho-N-acetylmuramoyl-(N-acetylglucosamine)-L-alanyl-D-glutaminyl-meso-2,6-diaminopimeloyl-D-alanyl-D-alanine | cytosol | 6.3.1.2 | I605_RS0117035 | -
Peptidoglycan subunit synthesis | Peptidoglycan polymer (n-1 subunits) + proton + Undecaprenyl-diphospho-N-acetylmuramoyl-(N-acetylglucosamine)-L-ala-D-glu-meso-2,6-diaminopimeloyl-D-ala-D-ala -> Peptidoglycan polymer (n subunits) + Carbon dioxide + Undecaprenyl diphosphate | cytosol | - | I605_RS0118295 | -
undecaprenyl-diphosphatase | Water + Undecaprenyl diphosphate -> proton + hydrogenphosphate + Undecaprenyl phosphate | cytosol | 3.6.1.27 | WP_023624867.1 or I605_RS0124265 | -
phospho-N-acetylmuramoyl-pentapeptide-transferase (gamma-glutamate) | UDP-N-acetylmuramoyl-L-alanyl-gamma-D-glutamyl-L-lysyl-D-alanyl-D-alanine + Undecaprenyl phosphate -> Undecaprenyl-diphospho-N-acetylmuramoyl-L-alanyl-gamma-D-glutamyl-L-lysyl-D-alanyl-D-alanine + UMP | cytosol | 2.7.8.13 | WP_023624126.1 | -
Undecaprenyl diphosphate synthase | Farnesyl diphosphate + 8 Isopentenyl diphosphate -> 8 Diphosphate + Undecaprenyl diphosphate | cytosol | 2.5.1.31 | I605_RS0119330 | -

Genes: WP_023623294.1, I605_RS0105510, WP_023624126.1, I605_RS0116615, WP_023624003.1, I605_RS0114460, I605_RS0117035, WP_023624868.1, I605_RS0112180, I605_RS34110, I605_RS0125100, I605_RS0118295, WP_000251875.1, I605_RS0104340, WP_023624015.1, I605_RS0116630, WP_029559713.1, I605_RS0117500, WP_023624867.1, I605_RS0124265, I605_RS0119330

Subsystem: Cell wall biosynthesis